Leukotriene metabolism in Homo sapiens (part 6 of 12)
Subsystem of ecModel_batch (SysBioChalmers/EnzymeConstrained_humanModels), a genome-scale metabolic model of Homo sapiens. It holds 2080 reactions and 218 genes.

reaction | equation | compartment | EC | gene rule | PMID
HMR_1091_REVNo39: (reversible) (No39) | 7.215e-06 prot_Q6UWP7 [extracellular] + pmet_HMR_1091_REV [nucleus] => CoA [nucleus] + H+ [nucleus] + N-acetyl-LTE4 [nucleus] | several | - | LCLAT1 | -
HMR_1091_REVNo40: (reversible) (No40) | 0.0015432 prot_P61599 [extracellular] + pmet_HMR_1091_REV [nucleus] => CoA [nucleus] + H+ [nucleus] + N-acetyl-LTE4 [nucleus] | several | - | NAA20 | -
HMR_1091_REVNo41: (reversible) (No41) | 7.215e-06 prot_Q6UX98 [extracellular] + pmet_HMR_1091_REV [nucleus] => CoA [nucleus] + H+ [nucleus] + N-acetyl-LTE4 [nucleus] | several | - | ZDHHC24 | -
HMR_1091_REVNo42: (reversible) (No42) | 7.215e-06 prot_Q8IZN3 [extracellular] + pmet_HMR_1091_REV [nucleus] => CoA [nucleus] + H+ [nucleus] + N-acetyl-LTE4 [nucleus] | several | - | ZDHHC14 | -
HMR_1091_REVNo43: (reversible) (No43) | 7.215e-06 prot_Q8IVQ6 [extracellular] + pmet_HMR_1091_REV [nucleus] => CoA [nucleus] + H+ [nucleus] + N-acetyl-LTE4 [nucleus] | several | - | ZDHHC21 | -
HMR_1091_REVNo44: (reversible) (No44) | 0.00038389 prot_Q643R3 [extracellular] + pmet_HMR_1091_REV [nucleus] => CoA [nucleus] + H+ [nucleus] + N-acetyl-LTE4 [nucleus] | several | - | LPCAT4 | -
HMR_1091_REVNo45: (reversible) (No45) | 7.215e-06 prot_Q8IUH4 [extracellular] + pmet_HMR_1091_REV [nucleus] => CoA [nucleus] + H+ [nucleus] + N-acetyl-LTE4 [nucleus] | several | - | ZDHHC13 | -
HMR_1091_REVNo46: (reversible) (No46) | 7.215e-06 prot_Q8N966 [extracellular] + pmet_HMR_1091_REV [nucleus] => CoA [nucleus] + H+ [nucleus] + N-acetyl-LTE4 [nucleus] | several | - | ZDHHC22 | -
HMR_1091_REVNo47: (reversible) (No47) | 7.215e-06 prot_Q96T53 [extracellular] + pmet_HMR_1091_REV [nucleus] => CoA [nucleus] + H+ [nucleus] + N-acetyl-LTE4 [nucleus] | several | - | MBOAT4 | -
HMR_1091_REVNo48: (reversible) (No48) | 7.215e-06 prot_Q5W0Z9 [extracellular] + pmet_HMR_1091_REV [nucleus] => CoA [nucleus] + H+ [nucleus] + N-acetyl-LTE4 [nucleus] | several | - | ZDHHC20 | -
HMR_1091_REVNo49: (reversible) (No49) | 7.215e-06 prot_Q6ZPD8 [extracellular] + pmet_HMR_1091_REV [nucleus] => CoA [nucleus] + H+ [nucleus] + N-acetyl-LTE4 [nucleus] | several | - | DGAT2L6 | -
HMR_1091_REVNo50: (reversible) (No50) | 7.215e-06 prot_Q8IYP9 [extracellular] + pmet_HMR_1091_REV [nucleus] => CoA [nucleus] + H+ [nucleus] + N-acetyl-LTE4 [nucleus] | several | - | ZDHHC23 | -
HMR_1091No2: (No2) | 9.4162e-06 prot_Q5VTY9 [extracellular] + pmet_HMR_1091 [nucleus] => acetyl-CoA [nucleus] + leukotriene E4 [nucleus] | several | - | HHAT | -
HMR_1091No3: (No3) | 0.00038389 prot_Q7L5N7 [extracellular] + pmet_HMR_1091 [nucleus] => acetyl-CoA [nucleus] + leukotriene E4 [nucleus] | several | - | LPCAT2 | -
HMR_1091No4: (No4) | 9.4162e-06 prot_Q8WUY8 [extracellular] + pmet_HMR_1091 [nucleus] => acetyl-CoA [nucleus] + leukotriene E4 [nucleus] | several | - | NAT14 | -
HMR_1091No5: (No5) | 4.2735e-08 prot_Q9Y371 [extracellular] + pmet_HMR_1091 [nucleus] => acetyl-CoA [nucleus] + leukotriene E4 [nucleus] | several | - | SH3GLB1 | -
HMR_1091No6: (No6) | 9.4162e-06 prot_Q9ULC8 [extracellular] + pmet_HMR_1091 [nucleus] => acetyl-CoA [nucleus] + leukotriene E4 [nucleus] | several | - | ZDHHC8 | -
HMR_1091No7: (No7) | 3.1095e-08 prot_Q9NST1 [extracellular] + pmet_HMR_1091 [nucleus] => acetyl-CoA [nucleus] + leukotriene E4 [nucleus] | several | - | PNPLA3 | -
HMR_1091No8: (No8) | 9.2593e-05 prot_P41227 [extracellular] + pmet_HMR_1091 [nucleus] => acetyl-CoA [nucleus] + leukotriene E4 [nucleus] | several | - | NAA10 | -
HMR_1091No9: (No9) | 9.4162e-06 prot_Q9H237 [extracellular] + pmet_HMR_1091 [nucleus] => acetyl-CoA [nucleus] + leukotriene E4 [nucleus] | several | - | PORCN | -
HMR_1091No10: (No10) | 9.4162e-06 prot_Q96MV8 [extracellular] + pmet_HMR_1091 [nucleus] => acetyl-CoA [nucleus] + leukotriene E4 [nucleus] | several | - | ZDHHC15 | -
HMR_1091No11: (No11) | 9.4162e-06 prot_Q8NCC3 [extracellular] + pmet_HMR_1091 [nucleus] => acetyl-CoA [nucleus] + leukotriene E4 [nucleus] | several | - | PLA2G15 | -
HMR_1091No12: (No12) | 9.4162e-06 prot_Q9UIJ5 [extracellular] + pmet_HMR_1091 [nucleus] => acetyl-CoA [nucleus] + leukotriene E4 [nucleus] | several | - | ZDHHC2 | -
HMR_1091No13: (No13) | 9.4162e-06 prot_O15498 [extracellular] + pmet_HMR_1091 [nucleus] => acetyl-CoA [nucleus] + leukotriene E4 [nucleus] | several | - | YKT6 | -
HMR_1091No14: (No14) | 9.4162e-06 prot_Q9BTE0 [extracellular] + pmet_HMR_1091 [nucleus] => acetyl-CoA [nucleus] + leukotriene E4 [nucleus] | several | - | NAT9 | -
HMR_1091No15: (No15) | 9.4162e-06 prot_Q86UY6 [extracellular] + pmet_HMR_1091 [nucleus] => acetyl-CoA [nucleus] + leukotriene E4 [nucleus] | several | - | NAA40 | -
HMR_1091No16: (No16) | 0.00038389 prot_Q6P1A2 [extracellular] + pmet_HMR_1091 [nucleus] => acetyl-CoA [nucleus] + leukotriene E4 [nucleus] | several | - | LPCAT3 | -
HMR_1091No17: (No17) | 0.0015432 prot_Q9GZZ1 [extracellular] + pmet_HMR_1091 [nucleus] => acetyl-CoA [nucleus] + leukotriene E4 [nucleus] | several | - | NAA50 | -
HMR_1091No18: (No18) | 6.4901e-05 prot_Q9H7X0 [extracellular] + pmet_HMR_1091 [nucleus] => acetyl-CoA [nucleus] + leukotriene E4 [nucleus] | several | - | NAA60 | -
HMR_1091No19: (No19) | 9.4162e-06 prot_Q92604 [extracellular] + pmet_HMR_1091 [nucleus] => acetyl-CoA [nucleus] + leukotriene E4 [nucleus] | several | - | LPGAT1 | -
HMR_1091No20: (No20) | 9.4162e-06 prot_Q96N66 [extracellular] + pmet_HMR_1091 [nucleus] => acetyl-CoA [nucleus] + leukotriene E4 [nucleus] | several | - | MBOAT7 | -
HMR_1091No21: (No21) | 9.4162e-06 prot_Q9NWW9 [extracellular] + pmet_HMR_1091 [nucleus] => acetyl-CoA [nucleus] + leukotriene E4 [nucleus] | several | - | PLAAT2 | -
HMR_1091No22: (No22) | 9.4162e-06 prot_Q9H0A0 [extracellular] + pmet_HMR_1091 [nucleus] => acetyl-CoA [nucleus] + leukotriene E4 [nucleus] | several | - | NAT10 | -
HMR_1091No23: (No23) | 9.4162e-06 prot_Q9NPG8 [extracellular] + pmet_HMR_1091 [nucleus] => acetyl-CoA [nucleus] + leukotriene E4 [nucleus] | several | - | ZDHHC4 | -
HMR_1091No24: (No24) | 9.4162e-06 prot_Q5FWF5 [extracellular] + pmet_HMR_1091 [nucleus] => acetyl-CoA [nucleus] + leukotriene E4 [nucleus] | several | - | ESCO1 | -
HMR_1091No25: (No25) | 9.4162e-06 prot_Q6ZWT7 [extracellular] + pmet_HMR_1091 [nucleus] => acetyl-CoA [nucleus] + leukotriene E4 [nucleus] | several | - | MBOAT2 | -
HMR_1091No26: (No26) | 9.4162e-06 prot_Q9UHE5 [extracellular] + pmet_HMR_1091 [nucleus] => acetyl-CoA [nucleus] + leukotriene E4 [nucleus] | several | - | NAT8 | -
HMR_1091No27: (No27) | 9.4162e-06 prot_Q9Y234 [extracellular] + pmet_HMR_1091 [nucleus] => acetyl-CoA [nucleus] + leukotriene E4 [nucleus] | several | - | LIPT1 | -
HMR_1091No28: (No28) | 0.00038389 prot_Q8NF37 [extracellular] + pmet_HMR_1091 [nucleus] => acetyl-CoA [nucleus] + leukotriene E4 [nucleus] | several | - | LPCAT1 | -
HMR_1091No29: (No29) | 9.4162e-06 prot_Q9NXF8 [extracellular] + pmet_HMR_1091 [nucleus] => acetyl-CoA [nucleus] + leukotriene E4 [nucleus] | several | - | ZDHHC7 | -
HMR_1091No30: (No30) | 9.4162e-06 prot_Q9C0B5 [extracellular] + pmet_HMR_1091 [nucleus] => acetyl-CoA [nucleus] + leukotriene E4 [nucleus] | several | - | ZDHHC5 | -
HMR_1091No31: (No31) | 9.4162e-06 prot_Q8WTX9 [extracellular] + pmet_HMR_1091 [nucleus] => acetyl-CoA [nucleus] + leukotriene E4 [nucleus] | several | - | ZDHHC1 | -
HMR_1091No32: (No32) | 9.4162e-06 prot_Q96GR4 [extracellular] + pmet_HMR_1091 [nucleus] => acetyl-CoA [nucleus] + leukotriene E4 [nucleus] | several | - | ZDHHC12 | -
HMR_1091No33: (No33) | 9.4162e-06 prot_Q9NYG2 [extracellular] + pmet_HMR_1091 [nucleus] => acetyl-CoA [nucleus] + leukotriene E4 [nucleus] | several | - | ZDHHC3 | -
HMR_1091No34: (No34) | 9.4162e-06 prot_Q8WVZ1 [extracellular] + pmet_HMR_1091 [nucleus] => acetyl-CoA [nucleus] + leukotriene E4 [nucleus] | several | - | ZDHHC19 | -
HMR_1091No35: (No35) | 9.4162e-06 prot_Q8N8M0 [extracellular] + pmet_HMR_1091 [nucleus] => acetyl-CoA [nucleus] + leukotriene E4 [nucleus] | several | - | NAT16 | -
HMR_1091No36: (No36) | 9.4162e-06 prot_Q969W1 [extracellular] + pmet_HMR_1091 [nucleus] => acetyl-CoA [nucleus] + leukotriene E4 [nucleus] | several | - | ZDHHC16 | -
HMR_1091No37: (No37) | 9.4162e-06 prot_Q56NI9 [extracellular] + pmet_HMR_1091 [nucleus] => acetyl-CoA [nucleus] + leukotriene E4 [nucleus] | several | - | ESCO2 | -
HMR_1091No38: (No38) | 9.4162e-06 prot_Q6ZNC8 [extracellular] + pmet_HMR_1091 [nucleus] => acetyl-CoA [nucleus] + leukotriene E4 [nucleus] | several | - | MBOAT1 | -
HMR_1091No39: (No39) | 9.4162e-06 prot_Q6UWP7 [extracellular] + pmet_HMR_1091 [nucleus] => acetyl-CoA [nucleus] + leukotriene E4 [nucleus] | several | - | LCLAT1 | -
HMR_1091No40: (No40) | 0.0015432 prot_P61599 [extracellular] + pmet_HMR_1091 [nucleus] => acetyl-CoA [nucleus] + leukotriene E4 [nucleus] | several | - | NAA20 | -
HMR_1091No41: (No41) | 9.4162e-06 prot_Q6UX98 [extracellular] + pmet_HMR_1091 [nucleus] => acetyl-CoA [nucleus] + leukotriene E4 [nucleus] | several | - | ZDHHC24 | -
HMR_1091No42: (No42) | 9.4162e-06 prot_Q8IZN3 [extracellular] + pmet_HMR_1091 [nucleus] => acetyl-CoA [nucleus] + leukotriene E4 [nucleus] | several | - | ZDHHC14 | -
HMR_1091No43: (No43) | 9.4162e-06 prot_Q8IVQ6 [extracellular] + pmet_HMR_1091 [nucleus] => acetyl-CoA [nucleus] + leukotriene E4 [nucleus] | several | - | ZDHHC21 | -
HMR_1091No44: (No44) | 0.00038389 prot_Q643R3 [extracellular] + pmet_HMR_1091 [nucleus] => acetyl-CoA [nucleus] + leukotriene E4 [nucleus] | several | - | LPCAT4 | -
HMR_1091No45: (No45) | 9.4162e-06 prot_Q8IUH4 [extracellular] + pmet_HMR_1091 [nucleus] => acetyl-CoA [nucleus] + leukotriene E4 [nucleus] | several | - | ZDHHC13 | -
HMR_1091No46: (No46) | 9.4162e-06 prot_Q8N966 [extracellular] + pmet_HMR_1091 [nucleus] => acetyl-CoA [nucleus] + leukotriene E4 [nucleus] | several | - | ZDHHC22 | -
HMR_1091No47: (No47) | 9.4162e-06 prot_Q96T53 [extracellular] + pmet_HMR_1091 [nucleus] => acetyl-CoA [nucleus] + leukotriene E4 [nucleus] | several | - | MBOAT4 | -
HMR_1091No48: (No48) | 9.4162e-06 prot_Q5W0Z9 [extracellular] + pmet_HMR_1091 [nucleus] => acetyl-CoA [nucleus] + leukotriene E4 [nucleus] | several | - | ZDHHC20 | -
HMR_1091No49: (No49) | 9.4162e-06 prot_Q6ZPD8 [extracellular] + pmet_HMR_1091 [nucleus] => acetyl-CoA [nucleus] + leukotriene E4 [nucleus] | several | - | DGAT2L6 | -
HMR_1091No50: (No50) | 9.4162e-06 prot_Q8IYP9 [extracellular] + pmet_HMR_1091 [nucleus] => acetyl-CoA [nucleus] + leukotriene E4 [nucleus] | several | - | ZDHHC23 | -
HMR_1091No51: (No51) | 9.4162e-06 prot_Q86VE3 [extracellular] + pmet_HMR_1091 [nucleus] => acetyl-CoA [nucleus] + leukotriene E4 [nucleus] | several | - | SATL1 | -
HMR_1091No52: (No52) | 9.4162e-06 prot_Q8IUH5 [extracellular] + pmet_HMR_1091 [nucleus] => acetyl-CoA [nucleus] + leukotriene E4 [nucleus] | several | - | ZDHHC17 | -
HMR_1091No53: (No53) | 9.4162e-06 prot_Q9Y397 [extracellular] + pmet_HMR_1091 [nucleus] => acetyl-CoA [nucleus] + leukotriene E4 [nucleus] | several | - | ZDHHC9 | -
HMR_1091No54: (No54) | 9.4162e-06 prot_Q9H8X9 [extracellular] + pmet_HMR_1091 [nucleus] => acetyl-CoA [nucleus] + leukotriene E4 [nucleus] | several | - | ZDHHC11 | -
HMR_1091No55: (No55) | 9.4162e-06 prot_Q5SZD4 [extracellular] + pmet_HMR_1091 [nucleus] => acetyl-CoA [nucleus] + leukotriene E4 [nucleus] | several | - | GLYATL3 | -
HMR_1091No56: (No56) | 9.4162e-06 prot_Q9NUE0 [extracellular] + pmet_HMR_1091 [nucleus] => acetyl-CoA [nucleus] + leukotriene E4 [nucleus] | several | - | ZDHHC18 | -
HMR_1091No57: (No57) | 9.4162e-06 prot_P0C7U3 [extracellular] + pmet_HMR_1091 [nucleus] => acetyl-CoA [nucleus] + leukotriene E4 [nucleus] | several | - | ZDHHC11B | -
HMR_1091No58: (No58) | 9.4162e-06 prot_Q93015 [extracellular] + pmet_HMR_1091 [nucleus] => acetyl-CoA [nucleus] + leukotriene E4 [nucleus] | several | - | NAA80 | -
arm_HMR_1093: (arm) | 5,6-epoxytetraene + H2O + NADP+ => pmet_HMR_1093 | cytosol | - | ALOX5 or ALOX12 or ENSG00000275565 | -
HMR_1093No1: (No1) | 0.034722 prot_P09917 [extracellular] + pmet_HMR_1093 [cytosol] => H+ [cytosol] + leukotriene A4 [cytosol] + NADPH [cytosol] + O2 [cytosol] | several | - | ALOX5 | -
arm_HMR_1093_REV: (reversible) (arm) | H+ + leukotriene A4 + NADPH + O2 => pmet_HMR_1093_REV | cytosol | - | ALOX5 or ALOX12 or ENSG00000275565 | -
HMR_1093_REVNo1: (reversible) (No1) | 0.034722 prot_P09917 [extracellular] + pmet_HMR_1093_REV [cytosol] => 5,6-epoxytetraene [cytosol] + H2O [cytosol] + NADP+ [cytosol] | several | - | ALOX5 | -
HMR_1093_REVNo2: (reversible) (No2) | 2.1204e-05 prot_P18054 [extracellular] + pmet_HMR_1093_REV [cytosol] => 5,6-epoxytetraene [cytosol] + H2O [cytosol] + NADP+ [cytosol] | several | - | ALOX12 | -
HMR_1093No2: (No2) | 6.0386e-06 prot_P18054 [extracellular] + pmet_HMR_1093 [cytosol] => H+ [cytosol] + leukotriene A4 [cytosol] + NADPH [cytosol] + O2 [cytosol] | several | - | ALOX12 | -
HMR_1097No1: (No1) | 15-oxo-lipoxin A4 [cytosol] + H+ [cytosol] + NADH [cytosol] + 5.5556e-06 prot_P15428 [extracellular] => lipoxin A4 [cytosol] + NAD+ [cytosol] | several | - | HPGD | -
HMR_1097_REVNo1: (reversible) (No1) | lipoxin A4 [cytosol] + NAD+ [cytosol] + 5.9102e-06 prot_P15428 [extracellular] => 15-oxo-lipoxin A4 [cytosol] + H+ [cytosol] + NADH [cytosol] | several | - | HPGD | -
arm_HMR_1098_REV: (reversible) (arm) | 15-oxo-lipoxin A4 + H+ + NADPH => pmet_HMR_1098_REV | cytosol | - | HSD17B14 or HSD3B7 or DHRS2 or HTATIP2 or ENSG00000112474 or RDH10 or MDH1B or RDH12 or CBR4 or CTBP1 or RDH13 or BDH2 or HSD11B1L or SDR9C7 or SDR16C5 or HSD11B2 or SDR42E2 or SDR42E1 or WWOX or AKR1C1 or ADH5 or AKR1B10 or HSD17B11 or AKR1C4 or HSD17B8 or ENSG00000225312 or AKR1B15 or ENSG00000228357 or ENSG00000228712 or ENSG00000232357 or RDH14 | -
HMR_1098_REVNo1: (reversible) (No1) | 1.5518e-06 prot_Q9BPX1 [extracellular] + pmet_HMR_1098_REV [cytosol] => 13,14-dihydro-15-oxo-lipoxin A4 [cytosol] + NADP+ [cytosol] | several | - | HSD17B14 | -
arm_HMR_1098: (arm) | 13,14-dihydro-15-oxo-lipoxin A4 + NADP+ => pmet_HMR_1098 | cytosol | - | HSD17B14 or HSD3B7 or DHRS2 or HTATIP2 or ENSG00000112474 or RDH10 or MDH1B or RDH12 or CBR4 or CTBP1 or RDH13 or BDH2 or HSD11B1L or SDR9C7 or SDR16C5 or HSD11B2 or SDR42E2 or SDR42E1 or WWOX or AKR1C1 or ADH5 or AKR1B10 or HSD17B11 or AKR1C4 or HSD17B8 or ENSG00000225312 or AKR1B15 or ENSG00000228357 or ENSG00000228712 or ENSG00000232357 or RDH14 | -
HMR_1098No1: (No1) | 1.1067e-06 prot_Q9BPX1 [extracellular] + pmet_HMR_1098 [cytosol] => 15-oxo-lipoxin A4 [cytosol] + H+ [cytosol] + NADPH [cytosol] | several | - | HSD17B14 | -
HMR_1098No2: (No2) | 0.0015753 prot_Q9H2F3 [extracellular] + pmet_HMR_1098 [cytosol] => 15-oxo-lipoxin A4 [cytosol] + H+ [cytosol] + NADPH [cytosol] | several | - | HSD3B7 | -
HMR_1098No3: (No3) | 1.1067e-06 prot_Q13268 [extracellular] + pmet_HMR_1098 [cytosol] => 15-oxo-lipoxin A4 [cytosol] + H+ [cytosol] + NADPH [cytosol] | several | - | DHRS2 | -
HMR_1098No4: (No4) | 1.1067e-06 prot_Q9BUP3 [extracellular] + pmet_HMR_1098 [cytosol] => 15-oxo-lipoxin A4 [cytosol] + H+ [cytosol] + NADPH [cytosol] | several | - | HTATIP2 | -
HMR_1098No5: (No5) | 4.7893e-05 prot_Q92506 [extracellular] + pmet_HMR_1098 [cytosol] => 15-oxo-lipoxin A4 [cytosol] + H+ [cytosol] + NADPH [cytosol] | several | - | ENSG00000112474 | -
HMR_1098No6: (No6) | 0.15432 prot_Q8IZV5 [extracellular] + pmet_HMR_1098 [cytosol] => 15-oxo-lipoxin A4 [cytosol] + H+ [cytosol] + NADPH [cytosol] | several | - | RDH10 | -
HMR_1098No7: (No7) | 1.1067e-06 prot_Q5I0G3 [extracellular] + pmet_HMR_1098 [cytosol] => 15-oxo-lipoxin A4 [cytosol] + H+ [cytosol] + NADPH [cytosol] | several | - | MDH1B | -
HMR_1098No8: (No8) | 1.1067e-06 prot_Q96NR8 [extracellular] + pmet_HMR_1098 [cytosol] => 15-oxo-lipoxin A4 [cytosol] + H+ [cytosol] + NADPH [cytosol] | several | - | RDH12 | -
HMR_1098No9: (No9) | 1.1067e-06 prot_Q8N4T8 [extracellular] + pmet_HMR_1098 [cytosol] => 15-oxo-lipoxin A4 [cytosol] + H+ [cytosol] + NADPH [cytosol] | several | - | CBR4 | -
HMR_1098No10: (No10) | 1.1067e-06 prot_Q13363 [extracellular] + pmet_HMR_1098 [cytosol] => 15-oxo-lipoxin A4 [cytosol] + H+ [cytosol] + NADPH [cytosol] | several | - | CTBP1 | -
HMR_1098No11: (No11) | 1.1067e-06 prot_Q8NBN7 [extracellular] + pmet_HMR_1098 [cytosol] => 15-oxo-lipoxin A4 [cytosol] + H+ [cytosol] + NADPH [cytosol] | several | - | RDH13 | -
HMR_1098No12: (No12) | 0.00054825 prot_Q9BUT1 [extracellular] + pmet_HMR_1098 [cytosol] => 15-oxo-lipoxin A4 [cytosol] + H+ [cytosol] + NADPH [cytosol] | several | - | BDH2 | -
HMR_1098No13: (No13) | 1.1067e-06 prot_Q7Z5J1 [extracellular] + pmet_HMR_1098 [cytosol] => 15-oxo-lipoxin A4 [cytosol] + H+ [cytosol] + NADPH [cytosol] | several | - | HSD11B1L | -
HMR_1098No14: (No14) | 1.1067e-06 prot_Q8NEX9 [extracellular] + pmet_HMR_1098 [cytosol] => 15-oxo-lipoxin A4 [cytosol] + H+ [cytosol] + NADPH [cytosol] | several | - | SDR9C7 | -
HMR_1098No15: (No15) | 0.013889 prot_Q8N3Y7 [extracellular] + pmet_HMR_1098 [cytosol] => 15-oxo-lipoxin A4 [cytosol] + H+ [cytosol] + NADPH [cytosol] | several | - | SDR16C5 | -
HMR_1098No16: (No16) | 1.1067e-06 prot_P80365 [extracellular] + pmet_HMR_1098 [cytosol] => 15-oxo-lipoxin A4 [cytosol] + H+ [cytosol] + NADPH [cytosol] | several | - | HSD11B2 | -
HMR_1098No17: (No17) | 1.1067e-06 prot_A6NKP2 [extracellular] + pmet_HMR_1098 [cytosol] => 15-oxo-lipoxin A4 [cytosol] + H+ [cytosol] + NADPH [cytosol] | several | - | SDR42E2 | -
HMR_1098No18: (No18) | 1.1067e-06 prot_Q8WUS8 [extracellular] + pmet_HMR_1098 [cytosol] => 15-oxo-lipoxin A4 [cytosol] + H+ [cytosol] + NADPH [cytosol] | several | - | SDR42E1 | -
HMR_1098No19: (No19) | 1.1067e-06 prot_Q9NZC7 [extracellular] + pmet_HMR_1098 [cytosol] => 15-oxo-lipoxin A4 [cytosol] + H+ [cytosol] + NADPH [cytosol] | several | - | WWOX | -
HMR_1098No20: (No20) | 0.00018275 prot_Q04828 [extracellular] + pmet_HMR_1098 [cytosol] => 15-oxo-lipoxin A4 [cytosol] + H+ [cytosol] + NADPH [cytosol] | several | - | AKR1C1 | -
HMR_1098No21: (No21) | 9.812e-07 prot_P11766 [extracellular] + pmet_HMR_1098 [cytosol] => 15-oxo-lipoxin A4 [cytosol] + H+ [cytosol] + NADPH [cytosol] | several | - | ADH5 | -
HMR_1098No22: (No22) | 1.1067e-06 prot_O60218 [extracellular] + pmet_HMR_1098 [cytosol] => 15-oxo-lipoxin A4 [cytosol] + H+ [cytosol] + NADPH [cytosol] | several | - | AKR1B10 | -
HMR_1098No23: (No23) | 4.7893e-05 prot_Q8NBQ5 [extracellular] + pmet_HMR_1098 [cytosol] => 15-oxo-lipoxin A4 [cytosol] + H+ [cytosol] + NADPH [cytosol] | several | - | HSD17B11 | -
HMR_1098No24: (No24) | 1.1067e-06 prot_P17516 [extracellular] + pmet_HMR_1098 [cytosol] => 15-oxo-lipoxin A4 [cytosol] + H+ [cytosol] + NADPH [cytosol] | several | - | AKR1C4 | -
HMR_1098No25: (No25) | 4.7893e-05 prot_C9JRZ8 [extracellular] + pmet_HMR_1098 [cytosol] => 15-oxo-lipoxin A4 [cytosol] + H+ [cytosol] + NADPH [cytosol] | several | - | HSD17B8 | -
HMR_1098No26: (No26) | 1.1067e-06 prot_Q9HBH5 [extracellular] + pmet_HMR_1098 [cytosol] => 15-oxo-lipoxin A4 [cytosol] + H+ [cytosol] + NADPH [cytosol] | several | - | ENSG00000225312 | -
HMR_1099No1: (No1) | 13,14-dihydro-15-oxo-lipoxin A4 [cytosol] + H+ [cytosol] + NADPH [cytosol] + 5.5556e-06 prot_P15428 [extracellular] => 13,14-dihydro-lipoxin A4 [cytosol] + NADP+ [cytosol] | several | - | HPGD | -
HMR_1099_REVNo1: (reversible) (No1) | 13,14-dihydro-lipoxin A4 [cytosol] + NADP+ [cytosol] + 5.5556e-06 prot_P15428 [extracellular] => 13,14-dihydro-15-oxo-lipoxin A4 [cytosol] + H+ [cytosol] + NADPH [cytosol] | several | - | HPGD | -
HMR_1098_REVNo2: (reversible) (No2) | 0.0015753 prot_Q9H2F3 [extracellular] + pmet_HMR_1098_REV [cytosol] => 13,14-dihydro-15-oxo-lipoxin A4 [cytosol] + NADP+ [cytosol] | several | - | HSD3B7 | -
HMR_1098_REVNo3: (reversible) (No3) | 1.5518e-06 prot_Q13268 [extracellular] + pmet_HMR_1098_REV [cytosol] => 13,14-dihydro-15-oxo-lipoxin A4 [cytosol] + NADP+ [cytosol] | several | - | DHRS2 | -
HMR_1098_REVNo4: (reversible) (No4) | 1.5518e-06 prot_Q9BUP3 [extracellular] + pmet_HMR_1098_REV [cytosol] => 13,14-dihydro-15-oxo-lipoxin A4 [cytosol] + NADP+ [cytosol] | several | - | HTATIP2 | -
HMR_1098_REVNo5: (reversible) (No5) | 4.7893e-05 prot_Q92506 [extracellular] + pmet_HMR_1098_REV [cytosol] => 13,14-dihydro-15-oxo-lipoxin A4 [cytosol] + NADP+ [cytosol] | several | - | ENSG00000112474 | -
HMR_1098_REVNo6: (reversible) (No6) | 0.50505 prot_Q8IZV5 [extracellular] + pmet_HMR_1098_REV [cytosol] => 13,14-dihydro-15-oxo-lipoxin A4 [cytosol] + NADP+ [cytosol] | several | - | RDH10 | -
HMR_1098_REVNo7: (reversible) (No7) | 1.5518e-06 prot_Q5I0G3 [extracellular] + pmet_HMR_1098_REV [cytosol] => 13,14-dihydro-15-oxo-lipoxin A4 [cytosol] + NADP+ [cytosol] | several | - | MDH1B | -
HMR_1098_REVNo8: (reversible) (No8) | 1.5518e-06 prot_Q96NR8 [extracellular] + pmet_HMR_1098_REV [cytosol] => 13,14-dihydro-15-oxo-lipoxin A4 [cytosol] + NADP+ [cytosol] | several | - | RDH12 | -
HMR_1098_REVNo9: (reversible) (No9) | 1.5518e-06 prot_Q8N4T8 [extracellular] + pmet_HMR_1098_REV [cytosol] => 13,14-dihydro-15-oxo-lipoxin A4 [cytosol] + NADP+ [cytosol] | several | - | CBR4 | -
HMR_1098_REVNo10: (reversible) (No10) | 1.5518e-06 prot_Q13363 [extracellular] + pmet_HMR_1098_REV [cytosol] => 13,14-dihydro-15-oxo-lipoxin A4 [cytosol] + NADP+ [cytosol] | several | - | CTBP1 | -
HMR_1098_REVNo11: (reversible) (No11) | 1.5518e-06 prot_Q8NBN7 [extracellular] + pmet_HMR_1098_REV [cytosol] => 13,14-dihydro-15-oxo-lipoxin A4 [cytosol] + NADP+ [cytosol] | several | - | RDH13 | -
HMR_1098_REVNo12: (reversible) (No12) | 0.00054825 prot_Q9BUT1 [extracellular] + pmet_HMR_1098_REV [cytosol] => 13,14-dihydro-15-oxo-lipoxin A4 [cytosol] + NADP+ [cytosol] | several | - | BDH2 | -
HMR_1098_REVNo13: (reversible) (No13) | 1.5518e-06 prot_Q7Z5J1 [extracellular] + pmet_HMR_1098_REV [cytosol] => 13,14-dihydro-15-oxo-lipoxin A4 [cytosol] + NADP+ [cytosol] | several | - | HSD11B1L | -
HMR_1098_REVNo14: (reversible) (No14) | 1.5518e-06 prot_Q8NEX9 [extracellular] + pmet_HMR_1098_REV [cytosol] => 13,14-dihydro-15-oxo-lipoxin A4 [cytosol] + NADP+ [cytosol] | several | - | SDR9C7 | -
HMR_1098_REVNo15: (reversible) (No15) | 0.013889 prot_Q8N3Y7 [extracellular] + pmet_HMR_1098_REV [cytosol] => 13,14-dihydro-15-oxo-lipoxin A4 [cytosol] + NADP+ [cytosol] | several | - | SDR16C5 | -
HMR_1098_REVNo16: (reversible) (No16) | 1.5518e-06 prot_P80365 [extracellular] + pmet_HMR_1098_REV [cytosol] => 13,14-dihydro-15-oxo-lipoxin A4 [cytosol] + NADP+ [cytosol] | several | - | HSD11B2 | -
HMR_1098_REVNo17: (reversible) (No17) | 1.5518e-06 prot_A6NKP2 [extracellular] + pmet_HMR_1098_REV [cytosol] => 13,14-dihydro-15-oxo-lipoxin A4 [cytosol] + NADP+ [cytosol] | several | - | SDR42E2 | -
HMR_1098_REVNo18: (reversible) (No18) | 1.5518e-06 prot_Q8WUS8 [extracellular] + pmet_HMR_1098_REV [cytosol] => 13,14-dihydro-15-oxo-lipoxin A4 [cytosol] + NADP+ [cytosol] | several | - | SDR42E1 | -
HMR_1098_REVNo19: (reversible) (No19) | 1.5518e-06 prot_Q9NZC7 [extracellular] + pmet_HMR_1098_REV [cytosol] => 13,14-dihydro-15-oxo-lipoxin A4 [cytosol] + NADP+ [cytosol] | several | - | WWOX | -
HMR_1098_REVNo20: (reversible) (No20) | 0.00019425 prot_Q04828 [extracellular] + pmet_HMR_1098_REV [cytosol] => 13,14-dihydro-15-oxo-lipoxin A4 [cytosol] + NADP+ [cytosol] | several | - | AKR1C1 | -
HMR_1098_REVNo21: (reversible) (No21) | 5.7774e-08 prot_P11766 [extracellular] + pmet_HMR_1098_REV [cytosol] => 13,14-dihydro-15-oxo-lipoxin A4 [cytosol] + NADP+ [cytosol] | several | - | ADH5 | -
HMR_1098_REVNo22: (reversible) (No22) | 1.5518e-06 prot_O60218 [extracellular] + pmet_HMR_1098_REV [cytosol] => 13,14-dihydro-15-oxo-lipoxin A4 [cytosol] + NADP+ [cytosol] | several | - | AKR1B10 | -
HMR_1098_REVNo23: (reversible) (No23) | 4.7893e-05 prot_Q8NBQ5 [extracellular] + pmet_HMR_1098_REV [cytosol] => 13,14-dihydro-15-oxo-lipoxin A4 [cytosol] + NADP+ [cytosol] | several | - | HSD17B11 | -
HMR_1098_REVNo24: (reversible) (No24) | 0.0036075 prot_P17516 [extracellular] + pmet_HMR_1098_REV [cytosol] => 13,14-dihydro-15-oxo-lipoxin A4 [cytosol] + NADP+ [cytosol] | several | - | AKR1C4 | -
HMR_1098_REVNo25: (reversible) (No25) | 4.7893e-05 prot_C9JRZ8 [extracellular] + pmet_HMR_1098_REV [cytosol] => 13,14-dihydro-15-oxo-lipoxin A4 [cytosol] + NADP+ [cytosol] | several | - | HSD17B8 | -
HMR_1098_REVNo26: (reversible) (No26) | 1.5518e-06 prot_Q9HBH5 [extracellular] + pmet_HMR_1098_REV [cytosol] => 13,14-dihydro-15-oxo-lipoxin A4 [cytosol] + NADP+ [cytosol] | several | - | ENSG00000225312 | -
arm_HMR_1116: (arm) | 12-oxo-10,11-dihydro-20-COOH-LTB4 + NADP+ => pmet_HMR_1116 | cytosol | - | DHRS4 or CBR1 or CBR3 or ENSG00000284807 | -
HMR_1116No1: (No1) | 1.1431e-06 prot_Q9BTZ2 [extracellular] + pmet_HMR_1116 [cytosol] => 12-oxo-20-carboxy-LTB4 [cytosol] + H+ [cytosol] + NADPH [cytosol] | several | - | DHRS4 | -
arm_HMR_1116_REV: (reversible) (arm) | 12-oxo-20-carboxy-LTB4 + H+ + NADPH => pmet_HMR_1116_REV | cytosol | - | DHRS4 or CBR1 or CBR3 or ENSG00000284807 | -
HMR_1116_REVNo1: (reversible) (No1) | 1.5518e-06 prot_Q9BTZ2 [extracellular] + pmet_HMR_1116_REV [cytosol] => 12-oxo-10,11-dihydro-20-COOH-LTB4 [cytosol] + NADP+ [cytosol] | several | - | DHRS4 | -
HMR_1116_REVNo2: (reversible) (No2) | 1.5518e-06 prot_P16152 [extracellular] + pmet_HMR_1116_REV [cytosol] => 12-oxo-10,11-dihydro-20-COOH-LTB4 [cytosol] + NADP+ [cytosol] | several | - | CBR1 | -
HMR_1116_REVNo3: (reversible) (No3) | 1.5518e-06 prot_O75828 [extracellular] + pmet_HMR_1116_REV [cytosol] => 12-oxo-10,11-dihydro-20-COOH-LTB4 [cytosol] + NADP+ [cytosol] | several | - | CBR3 | -
HMR_1116No2: (No2) | 1.1431e-06 prot_P16152 [extracellular] + pmet_HMR_1116 [cytosol] => 12-oxo-20-carboxy-LTB4 [cytosol] + H+ [cytosol] + NADPH [cytosol] | several | - | CBR1 | -
HMR_1116No3: (No3) | 1.1431e-06 prot_O75828 [extracellular] + pmet_HMR_1116 [cytosol] => 12-oxo-20-carboxy-LTB4 [cytosol] + H+ [cytosol] + NADPH [cytosol] | several | - | CBR3 | -
arm_HMR_1117: (arm) | 12-oxo-10,11-dihydro-20-COOH-LTB4 + NADP+ => pmet_HMR_1117 | endoplasmic reticulum | - | DHRS4 or CBR1 or CBR3 or ENSG00000284807 | -
HMR_1117No1: (No1) | 1.1431e-06 prot_Q9BTZ2 [extracellular] + pmet_HMR_1117 [endoplasmic reticulum] => 12-oxo-20-carboxy-LTB4 [endoplasmic reticulum] + H+ [endoplasmic reticulum] + NADPH [endoplasmic reticulum] | several | - | DHRS4 | -
arm_HMR_1117_REV: (reversible) (arm) | 12-oxo-20-carboxy-LTB4 + H+ + NADPH => pmet_HMR_1117_REV | endoplasmic reticulum | - | DHRS4 or CBR1 or CBR3 or ENSG00000284807 | -
HMR_1117_REVNo1: (reversible) (No1) | 1.5518e-06 prot_Q9BTZ2 [extracellular] + pmet_HMR_1117_REV [endoplasmic reticulum] => 12-oxo-10,11-dihydro-20-COOH-LTB4 [endoplasmic reticulum] + NADP+ [endoplasmic reticulum] | several | - | DHRS4 | -
HMR_1117_REVNo2: (reversible) (No2) | 1.5518e-06 prot_P16152 [extracellular] + pmet_HMR_1117_REV [endoplasmic reticulum] => 12-oxo-10,11-dihydro-20-COOH-LTB4 [endoplasmic reticulum] + NADP+ [endoplasmic reticulum] | several | - | CBR1 | -
HMR_1117_REVNo3: (reversible) (No3) | 1.5518e-06 prot_O75828 [extracellular] + pmet_HMR_1117_REV [endoplasmic reticulum] => 12-oxo-10,11-dihydro-20-COOH-LTB4 [endoplasmic reticulum] + NADP+ [endoplasmic reticulum] | several | - | CBR3 | -
HMR_1117No2: (No2) | 1.1431e-06 prot_P16152 [extracellular] + pmet_HMR_1117 [endoplasmic reticulum] => 12-oxo-20-carboxy-LTB4 [endoplasmic reticulum] + H+ [endoplasmic reticulum] + NADPH [endoplasmic reticulum] | several | - | CBR1 | -
HMR_1117No3: (No3) | 1.1431e-06 prot_O75828 [extracellular] + pmet_HMR_1117 [endoplasmic reticulum] => 12-oxo-20-carboxy-LTB4 [endoplasmic reticulum] + H+ [endoplasmic reticulum] + NADPH [endoplasmic reticulum] | several | - | CBR3 | -
arm_HMR_1146: (arm) | 5-oxo-6-trans-LTB4 + H+ + NADPH => pmet_HMR_1146 | cytosol | - | DHRS4 or CBR1 or CBR3 or ENSG00000284807 | -
HMR_1146No1: (No1) | 1.5518e-06 prot_Q9BTZ2 [extracellular] + pmet_HMR_1146 [cytosol] => 6-trans-LTB4 [cytosol] + NADP+ [cytosol] | several | - | DHRS4 | -
arm_HMR_1146_REV: (reversible) (arm) | 6-trans-LTB4 + NADP+ => pmet_HMR_1146_REV | cytosol | - | DHRS4 or CBR1 or CBR3 or ENSG00000284807 | -
HMR_1146_REVNo1: (reversible) (No1) | 1.1431e-06 prot_Q9BTZ2 [extracellular] + pmet_HMR_1146_REV [cytosol] => 5-oxo-6-trans-LTB4 [cytosol] + H+ [cytosol] + NADPH [cytosol] | several | - | DHRS4 | -
arm_HMR_1149: (arm) | 5-oxo-6-trans-LTB4 + H+ + NADPH => pmet_HMR_1149 | cytosol | - | CYP3A43 or CYP2D6 or CYP3A5 or CYP2C18 or CYP2E1 or CYP2J2 or CYP19A1 or CYP1B1 or CYP2C9 or CYP2C8 or CYP1A1 or CYP1A2 or CYP4B1 or CYP2U1 or CYP3A4 or CYP3A7 or CYP2S1 or CYP4F11 or CYP4Z1 or CYP4F12 or CYP4X1 or CYP4F8 or CYP2B6 or CYP2F1 or CYP2A13 or CYP2A7 or CYP2A6 or ENSG00000272532 or ENSG00000275211 or ENSG00000280905 or CYP3A7-CYP3A51P or ENSG00000282966 or ENSG00000283284 | -
HMR_1149No1: (No1) | 2.1786e-05 prot_Q9HB55 [extracellular] + pmet_HMR_1149 [cytosol] => 6,7-dihydro-5-oxo-LTB4 [cytosol] + NADP+ [cytosol] | several | - | CYP3A43 | -
arm_HMR_1153: (arm) | 6,7-dihydro-5-oxo-LTB4 + H+ + NADPH => pmet_HMR_1153 | cytosol | - | CYP3A43 or CYP2D6 or CYP3A5 or CYP2C18 or CYP2E1 or CYP2J2 or CYP19A1 or CYP1B1 or CYP2C9 or CYP2C8 or CYP1A1 or CYP1A2 or CYP4B1 or CYP2U1 or CYP3A4 or CYP3A7 or CYP2C19 or CYP2S1 or CYP4F11 or CYP4Z1 or CYP4F12 or CYP4X1 or CYP4F8 or CYP2B6 or CYP2F1 or CYP2A13 or CYP2A7 or CYP2A6 or ENSG00000272532 or ENSG00000275211 or ENSG00000280905 or CYP3A7-CYP3A51P or ENSG00000282966 or ENSG00000283284 | -
HMR_1153No1: (No1) | 2.1786e-05 prot_Q9HB55 [extracellular] + pmet_HMR_1153 [cytosol] => 6,7-dihydro-LTB4 [cytosol] + NADP+ [cytosol] | several | - | CYP3A43 | -
arm_HMR_1153_REV: (reversible) (arm) | 6,7-dihydro-LTB4 + NADP+ => pmet_HMR_1153_REV | cytosol | - | CYP3A43 or CYP2D6 or CYP3A5 or CYP2C18 or CYP2E1 or CYP2J2 or CYP19A1 or CYP1B1 or CYP2C9 or CYP2C8 or CYP1A1 or CYP1A2 or CYP4B1 or CYP2U1 or CYP3A4 or CYP3A7 or CYP2C19 or CYP2S1 or CYP4F11 or CYP4Z1 or CYP4F12 or CYP4X1 or CYP4F8 or CYP2B6 or CYP2F1 or CYP2A13 or CYP2A7 or CYP2A6 or ENSG00000272532 or ENSG00000275211 or ENSG00000280905 or CYP3A7-CYP3A51P or ENSG00000282966 or ENSG00000283284 | -
HMR_1153_REVNo1: (reversible) (No1) | 2.2694e-06 prot_Q9HB55 [extracellular] + pmet_HMR_1153_REV [cytosol] => 6,7-dihydro-5-oxo-LTB4 [cytosol] + H+ [cytosol] + NADPH [cytosol] | several | - | CYP3A43 | -
arm_HMR_1149_REV: (reversible) (arm) | 6,7-dihydro-5-oxo-LTB4 + NADP+ => pmet_HMR_1149_REV | cytosol | - | CYP3A43 or CYP2D6 or CYP3A5 or CYP2C18 or CYP2E1 or CYP2J2 or CYP19A1 or CYP1B1 or CYP2C9 or CYP2C8 or CYP1A1 or CYP1A2 or CYP4B1 or CYP2U1 or CYP3A4 or CYP3A7 or CYP2S1 or CYP4F11 or CYP4Z1 or CYP4F12 or CYP4X1 or CYP4F8 or CYP2B6 or CYP2F1 or CYP2A13 or CYP2A7 or CYP2A6 or ENSG00000272532 or ENSG00000275211 or ENSG00000280905 or CYP3A7-CYP3A51P or ENSG00000282966 or ENSG00000283284 | -
HMR_1149_REVNo1: (reversible) (No1) | 2.2694e-06 prot_Q9HB55 [extracellular] + pmet_HMR_1149_REV [cytosol] => 5-oxo-6-trans-LTB4 [cytosol] + H+ [cytosol] + NADPH [cytosol] | several | - | CYP3A43 | -
HMR_1149_REVNo2: (reversible) (No2) | 2.2694e-06 prot_P10635 [extracellular] + pmet_HMR_1149_REV [cytosol] => 5-oxo-6-trans-LTB4 [cytosol] + H+ [cytosol] + NADPH [cytosol] | several | - | CYP2D6 | -
HMR_1149_REVNo3: (reversible) (No3) | 2.2694e-06 prot_P20815 [extracellular] + pmet_HMR_1149_REV [cytosol] => 5-oxo-6-trans-LTB4 [cytosol] + H+ [cytosol] + NADPH [cytosol] | several | - | CYP3A5 | -
HMR_1149_REVNo4: (reversible) (No4) | 2.2694e-06 prot_P33260 [extracellular] + pmet_HMR_1149_REV [cytosol] => 5-oxo-6-trans-LTB4 [cytosol] + H+ [cytosol] + NADPH [cytosol] | several | - | CYP2C18 | -
HMR_1149_REVNo5: (reversible) (No5) | 6.5669e-06 prot_P05181 [extracellular] + pmet_HMR_1149_REV [cytosol] => 5-oxo-6-trans-LTB4 [cytosol] + H+ [cytosol] + NADPH [cytosol] | several | - | CYP2E1 | -
HMR_1149_REVNo6: (reversible) (No6) | 2.2694e-06 prot_P51589 [extracellular] + pmet_HMR_1149_REV [cytosol] => 5-oxo-6-trans-LTB4 [cytosol] + H+ [cytosol] + NADPH [cytosol] | several | - | CYP2J2 | -
HMR_1149_REVNo7: (reversible) (No7) | 5.3163e-06 prot_P11511 [extracellular] + pmet_HMR_1149_REV [cytosol] => 5-oxo-6-trans-LTB4 [cytosol] + H+ [cytosol] + NADPH [cytosol] | several | - | CYP19A1 | -
HMR_1149_REVNo8: (reversible) (No8) | 2.2694e-06 prot_Q16678 [extracellular] + pmet_HMR_1149_REV [cytosol] => 5-oxo-6-trans-LTB4 [cytosol] + H+ [cytosol] + NADPH [cytosol] | several | - | CYP1B1 | -
HMR_1149_REVNo9: (reversible) (No9) | 6.5669e-06 prot_P11712 [extracellular] + pmet_HMR_1149_REV [cytosol] => 5-oxo-6-trans-LTB4 [cytosol] + H+ [cytosol] + NADPH [cytosol] | several | - | CYP2C9 | -
HMR_1149_REVNo10: (reversible) (No10) | 2.2694e-06 prot_P10632 [extracellular] + pmet_HMR_1149_REV [cytosol] => 5-oxo-6-trans-LTB4 [cytosol] + H+ [cytosol] + NADPH [cytosol] | several | - | CYP2C8 | -
HMR_1149_REVNo11: (reversible) (No11) | 2.2694e-06 prot_P04798 [extracellular] + pmet_HMR_1149_REV [cytosol] => 5-oxo-6-trans-LTB4 [cytosol] + H+ [cytosol] + NADPH [cytosol] | several | - | CYP1A1 | -
HMR_1149_REVNo12: (reversible) (No12) | 2.2694e-06 prot_P05177 [extracellular] + pmet_HMR_1149_REV [cytosol] => 5-oxo-6-trans-LTB4 [cytosol] + H+ [cytosol] + NADPH [cytosol] | several | - | CYP1A2 | -
HMR_1149_REVNo13: (reversible) (No13) | 2.2694e-06 prot_P13584 [extracellular] + pmet_HMR_1149_REV [cytosol] => 5-oxo-6-trans-LTB4 [cytosol] + H+ [cytosol] + NADPH [cytosol] | several | - | CYP4B1 | -
HMR_1149_REVNo14: (reversible) (No14) | 2.2694e-06 prot_Q7Z449 [extracellular] + pmet_HMR_1149_REV [cytosol] => 5-oxo-6-trans-LTB4 [cytosol] + H+ [cytosol] + NADPH [cytosol] | several | - | CYP2U1 | -
HMR_1149_REVNo15: (reversible) (No15) | 6.5669e-06 prot_P08684 [extracellular] + pmet_HMR_1149_REV [cytosol] => 5-oxo-6-trans-LTB4 [cytosol] + H+ [cytosol] + NADPH [cytosol] | several | - | CYP3A4 | -
HMR_1149_REVNo16: (reversible) (No16) | 2.2694e-06 prot_P24462 [extracellular] + pmet_HMR_1149_REV [cytosol] => 5-oxo-6-trans-LTB4 [cytosol] + H+ [cytosol] + NADPH [cytosol] | several | - | CYP3A7 | -
HMR_1149_REVNo17: (reversible) (No17) | 2.2694e-06 prot_Q96SQ9 [extracellular] + pmet_HMR_1149_REV [cytosol] => 5-oxo-6-trans-LTB4 [cytosol] + H+ [cytosol] + NADPH [cytosol] | several | - | CYP2S1 | -
HMR_1149_REVNo18: (reversible) (No18) | 6.5669e-06 prot_Q9HBI6 [extracellular] + pmet_HMR_1149_REV [cytosol] => 5-oxo-6-trans-LTB4 [cytosol] + H+ [cytosol] + NADPH [cytosol] | several | - | CYP4F11 | -
HMR_1149_REVNo19: (reversible) (No19) | 2.2694e-06 prot_Q86W10 [extracellular] + pmet_HMR_1149_REV [cytosol] => 5-oxo-6-trans-LTB4 [cytosol] + H+ [cytosol] + NADPH [cytosol] | several | - | CYP4Z1 | -
HMR_1149_REVNo20: (reversible) (No20) | 2.2694e-06 prot_Q9HCS2 [extracellular] + pmet_HMR_1149_REV [cytosol] => 5-oxo-6-trans-LTB4 [cytosol] + H+ [cytosol] + NADPH [cytosol] | several | - | CYP4F12 | -
HMR_1149_REVNo21: (reversible) (No21) | 2.2694e-06 prot_Q8N118 [extracellular] + pmet_HMR_1149_REV [cytosol] => 5-oxo-6-trans-LTB4 [cytosol] + H+ [cytosol] + NADPH [cytosol] | several | - | CYP4X1 | -
HMR_1149_REVNo22: (reversible) (No22) | 2.2694e-06 prot_P98187 [extracellular] + pmet_HMR_1149_REV [cytosol] => 5-oxo-6-trans-LTB4 [cytosol] + H+ [cytosol] + NADPH [cytosol] | several | - | CYP4F8 | -
HMR_1149_REVNo23: (reversible) (No23) | 6.5669e-06 prot_P20813 [extracellular] + pmet_HMR_1149_REV [cytosol] => 5-oxo-6-trans-LTB4 [cytosol] + H+ [cytosol] + NADPH [cytosol] | several | - | CYP2B6 | -